Ribosome - Saccharolobus islandicus Y.G.57.14
KEGG pathway siy03010
Organism: Saccharolobus islandicus Y.G.57.14 (Prokaryotes > Archaea > Thermoproteota > Saccharolobus)
Genes are placed on KEGG's reference pathway by orthology. The organism may not use every step.
Class: Genetic Information Processing > Translation

Genes:
  YG5714_2179: ribosomal protein S2 [K02967]
  YG5714_1421: ribosomal protein S3 [K02982]
  YG5714_2172: ribosomal protein S4 [K02986]
  YG5714_1435: ribosomal protein S5 [K02988]
  YG5714_1994: ribosomal protein S7 [K02992]
  YG5714_1430: ribosomal protein S8 [K02994]
  YG5714_2177: ribosomal protein S9 [K02996]
  YG5714_1996: ribosomal protein S10 [K02946]
  YG5714_2173: ribosomal protein S11 [K02948]
  YG5714_1992: ribosomal protein S23 (S12) [K02950]
  YG5714_2171: ribosomal protein S13 [K02952]
  YG5714_1429: ribosomal protein S14 [K02954]
  YG5714_1811: Ribosomal S13S15 domain protein [K02956]
  YG5714_1424: ribosomal protein S17 [K02961]
  YG5714_1419: ribosomal protein S19 [K02965]
  YG5714_1391: ribosomal protein S3Ae [K02984]
  YG5714_1427: Ribosomal protein S4E, central domain protein [K02987]
  YG5714_1809: Ribosomal protein S6e [K02991]
  YG5714_2099: ribosomal protein S8e [K02995]
  YG5714_1932: SSU ribosomal protein S17E (rps17E) [K02962]
  YG5714_1867: Ribosomal protein S19e [K02966]
  YG5714_1787: SSU ribosomal protein S24E (rps24E) [K02974]
  YG5714_1799: 30S ribosomal protein S25e [K02975]
  YG5714_1564: 30S ribosomal protein S26e [K02976]
  YG5714_1166: Ribosomal protein S27E [K02978]
  YG5714_1788: Ribosomal protein S27a [K02977]
  YG5714_1982: Ribosomal protein S28e [K02979]
  YG5714_1273: 30S ribosomal protein S30e [K02983]
  YG5714_1878: ribosomal protein L1 [K02863]
  YG5714_1418: ribosomal protein L2 [K02886]
  YG5714_1415: ribosomal protein L3 [K02906]
  YG5714_1428: ribosomal protein L5 [K02931]
  YG5714_1431: ribosomal protein L6 [K02933]
  YG5714_1879: ribosomal protein L10 [K02864]
  YG5714_1877: ribosomal protein L11 [K02867]
  YG5714_1880: ribosomal protein 60S [K02869]
  YG5714_2176: ribosomal protein L13 [K02871]
  YG5714_1425: ribosomal protein L14b/L23e [K02874]
  YG5714_1437: ribosomal protein L15 [K02876]
  YG5714_1434: ribosomal protein L18P/L5E [K02881]
  YG5714_1420: ribosomal protein L22 [K02890]
  YG5714_1417: Ribosomal protein L25/L23 [K02892]
  YG5714_1426: ribosomal protein L24 [K02895]
  YG5714_1422: ribosomal protein L29 [K02904]
  YG5714_1436: ribosomal protein L30P [K02907]
  YG5714_1416: ribosomal protein L4/L1e [K02930]
  YG5714_2158: ribosomal protein L7Ae/L30e/S12e/Gadd45 [K02936]
  YG5714_1923: ribosomal protein L16 [K02866]
  YG5714_1826: 50S ribosomal protein L14 [K02875]
  YG5714_1394: Ribosomal protein L15e [K02877]
  YG5714_2175: ribosomal protein L15 [K02883]
  YG5714_1433: Ribosomal protein L19e [K02885]
  YG5714_1385: Ribosomal protein L21e [K02889]
  YG5714_1983: Ribosomal protein L24E [K02896]
  YG5714_1990: ribosomal protein L7Ae/L30e/S12e/Gadd45 [K02908]
  YG5714_1870: LSU ribosomal protein L31E (rpl31E) [K02910]
  YG5714_1432: Ribosomal protein L32e [K02912]
  YG5714_1441: Ribosomal protein L34e [K02915]
  YG5714_1379: Ribosomal protein L37e [K02922]
  YG5714_1403: 50S ribosomal protein L37 [K02921]
  YG5714_1869: Ribosomal protein L39e [K02924]
  YG5714_2088: Ribosomal protein L40e [K02927]
  YG5714_1167: Ribosomal protein L44E [K02929]
  YG5714_1872: Ribosomal LX protein [K02944]
  YG5714_R0045: 16S ribosomal RNA [K01977]
  YG5714_R0046: 23S ribosomal RNA [K01980]
  YG5714_R0007: 5S ribosomal RNA [K01985]
